One subsystem of Path2Models BMID000000141061, a genome-scale metabolic model of Chlamydia trachomatis serovar A (strain HAR-13 / ATCC VR-571B): 5 reactions and 2 genes.
The model assigns no subsystems; reactions are grouped by the KEGG pathway of their KEGG reaction, so a group may be only a fragment of its pathway. Arrows are two-way because the pipeline did not curate directions.

1. ATP:D-tagatose-6-phosphate 1-phosphotransferase, EC 2.7.1.11, 2.7.1.144, 2.7.1.145, 2.7.1.56
   H(+) + D-tagatose 1,6-bisphosphate + ADP <=> ATP + D-tagatofuranose 6-phosphate(2-)  (intracellular)
   Genes: CTA_0223
   KEGG R03236

2. CTP:D-Tagatose 6-phosphate 1-phosphotransferase, EC 2.7.1.11
   2 H(+) + D-tagatose 1,6-bisphosphate + CDP <=> CTP(3-) + D-tagatofuranose 6-phosphate(2-)  (intracellular)
   Genes: CTA_0223
   KEGG R03237

3. UTP:D-Tagatose 6-phosphate 1-phosphotransferase, EC 2.7.1.11
   2 H(+) + D-tagatose 1,6-bisphosphate + UDP <=> UTP (3-) + D-tagatofuranose 6-phosphate(2-)  (intracellular)
   Genes: CTA_0223
   KEGG R03238

4. ITP:D-Tagatose 6-phosphate 1-phosphotransferase, EC 2.7.1.11
   2 H(+) + D-tagatose 1,6-bisphosphate + IDP <=> ITP(3-) + D-tagatofuranose 6-phosphate(2-)  (intracellular)
   Genes: CTA_0223
   KEGG R03239

5. alpha-D-Glucose 1-phosphate 1,6-phosphomutase, EC 5.4.2.10, 5.4.2.2, 5.4.2.5, 5.4.2.6, 5.4.2.8
   alpha-D-glucose 6-phosphate(2-) <=> alpha-D-glucose 1-phosphate(2-)  (intracellular)
   Genes: MetaCyc_GJU4_309_MONOMER
   KEGG R00959

Genes: CTA_0223, MetaCyc_GJU4_309_MONOMER

Subsystem: Galactose metabolism